# Pyrimidine metabolism - Rickettsia prowazekii NMRC Madrid E
KEGG pathway rpn00240
Organism: Rickettsia prowazekii NMRC Madrid E (Prokaryotes > Bacteria > Alphaproteobacteria > Rickettsia)
Projected from a reference pathway through KEGG orthologs, so not all of it need apply to this organism.
Class: Metabolism > Nucleotide metabolism

## Pyrimidine deoxyribonucleotide biosynthesis, UDP => dTTP (module M00938, complete in this genome)
1) UDP => dUDP. dUDP + Thioredoxin disulfide + H2O <=> Thioredoxin + UDP (R02018, EC 1.17.4.1). Catalysed by ribonucleoside-diphosphate reductase alpha chain: H374_5530, H374_5520; ribonucleoside-diphosphate reductase beta chain: H374_5540.
2) dUDP <=> dUTP. ATP + dUDP <=> ADP + dUTP (R02331, EC 2.7.4.6). Catalysed by nucleoside-diphosphate kinase: H374_1010.
3) dUTP => dUMP. dUTP + H2O <=> dUMP + Diphosphate (R02100, EC 3.6.1.23). Catalysed by dUTP diphosphatase: H374_6740.
4) dUMP => dTMP. 5,10-Methylenetetrahydrofolate + dUMP + NADPH + H+ <=> Tetrahydrofolate + dTMP + NADP+ (R06613, EC 2.1.1.148). Catalysed by thymidylate synthase (FAD): H374_7790.
5) dTMP => dTDP. ATP + dTMP <=> ADP + dTDP (R02094, EC 2.7.4.9). Catalysed by dTMP kinase: H374_3700.
6) dTDP <=> dTTP. ATP + dTDP <=> ADP + dTTP (R02093, EC 2.7.4.6). Catalysed by nucleoside-diphosphate kinase: H374_1010.

## Pyrimidine ribonucleotide biosynthesis, UMP => UDP/UTP,CDP/CTP (module M00052, complete in this genome)
1) UMP <=> UDP. ATP + UMP <=> ADP + UDP (R00158, EC 2.7.4.22). Catalysed by uridylate kinase: H374_9410.
2) UDP <=> UTP. ATP + UDP <=> ADP + UTP (R00156, EC 2.7.4.6). Catalysed by nucleoside-diphosphate kinase: H374_1010.
3) UTP => CTP. ATP + UTP + Ammonia <=> ADP + Orthophosphate + CTP (R00571, EC 6.3.4.2). Catalysed by CTP synthase: H374_6950. Alternatively: ATP + UTP + L-Glutamine + H2O <=> ADP + Orthophosphate + CTP + L-Glutamate (R00573, EC 6.3.4.2). Catalysed by CTP synthase: H374_6950.
4) CTP <=> CDP. ATP + CDP <=> ADP + CTP (R00570, EC 2.7.4.6). Catalysed by nucleoside-diphosphate kinase: H374_1010.

## Deoxyribonucleotide biosynthesis, ADP/GDP/CDP/UDP => dATP/dGTP/dCTP/dUTP (module M00053, complete in this genome)
1) ADP => dADP. dADP + Thioredoxin disulfide + H2O <=> Thioredoxin + ADP (R02017, EC 1.17.4.1). Catalysed by ribonucleoside-diphosphate reductase alpha chain: H374_5530, H374_5520; ribonucleoside-diphosphate reductase beta chain: H374_5540.
2) dADP => dATP. ATP + dADP <=> ADP + dATP (R01137, EC 2.7.4.6). Catalysed by nucleoside-diphosphate kinase: H374_1010.
3) New starting compound: GDP => dGDP. dGDP + Thioredoxin disulfide + H2O <=> GDP + Thioredoxin (R02019, EC 1.17.4.1). Catalysed by ribonucleoside-diphosphate reductase alpha chain: H374_5530, H374_5520; ribonucleoside-diphosphate reductase beta chain: H374_5540.
4) dGDP => dGTP. ATP + dGDP <=> ADP + dGTP (R01857, EC 2.7.4.6). Catalysed by nucleoside-diphosphate kinase: H374_1010.
5) New starting compound: CDP => dCDP. dCDP + Thioredoxin disulfide + H2O <=> Thioredoxin + CDP (R02024, EC 1.17.4.1). Catalysed by ribonucleoside-diphosphate reductase alpha chain: H374_5530, H374_5520; ribonucleoside-diphosphate reductase beta chain: H374_5540.
6) dCDP <=> dCTP. ATP + dCDP <=> ADP + dCTP (R02326, EC 2.7.4.6). Catalysed by nucleoside-diphosphate kinase: H374_1010.
7) New starting compound: UDP => dUDP. Reaction R02018 (H374_5530, H374_5520, H374_5540), as in step 1 of module M00938.
8) dUDP <=> dUTP. Reaction R02331 (H374_1010), as in step 2 of module M00938.

## Further reactions
- dUMP => dUDP. ATP + dUMP <=> ADP + dUDP (R02098, EC 2.7.4.9). Catalysed by dTMP kinase: H374_3700.
- dTTP => dTMP. dTTP + H2O <=> dTMP + Diphosphate (R11323, EC 3.6.1.-). Catalysed by nucleoside triphosphate pyrophosphatase: H374_2310.
- UTP => UMP. UTP + H2O <=> UMP + Diphosphate (R00662, EC 3.6.1.-). Catalysed by nucleoside triphosphate pyrophosphatase: H374_2310.
- CTP => CMP. CTP + H2O <=> CMP + Diphosphate (R00515, EC 3.6.1.-). Catalysed by nucleoside triphosphate pyrophosphatase: H374_2310.
- CMP <=> CDP. ATP + CMP <=> ADP + CDP (R00512, EC 2.7.4.25). Catalysed by CMP/dCMP kinase: H374_5450.
- dCMP <=> dCDP. ATP + dCMP <=> ADP + dCDP (R01665, EC 2.7.4.25). Catalysed by CMP/dCMP kinase: H374_5450.
- 2'-Deoxy-5-hydroxymethylcytidine-5'-diphosphate => 2'-Deoxy-5-hydroxymethylcytidine-5'-triphosphate. 2'-Deoxy-5-hydroxymethylcytidine-5'-diphosphate + ATP <=> 2'-Deoxy-5-hydroxymethylcytidine-5'-triphosphate + ADP (R00139, EC 2.7.4.6). Catalysed by nucleoside-diphosphate kinase: H374_1010.
- dCTP => dUTP. dCTP + H2O <=> dUTP + Ammonia (R02325, EC 3.5.4.13). Catalysed by dCTP deaminase: H374_870.

## Modules complete in this genome
- Pyrimidine ribonucleotide biosynthesis, UMP => UDP/UTP,CDP/CTP (M00052)
- Deoxyribonucleotide biosynthesis, ADP/GDP/CDP/UDP => dATP/dGTP/dCTP/dUTP (M00053)
- Pyrimidine deoxyribonucleotide biosynthesis, UDP => dTTP (M00938)
